Lactobacillus plantarum strain RI-123 (Tjmoutinho/Lactobacillus): Carbon fixation in photosynthetic organisms
Organism: Lactiplantibacillus plantarum
4 reactions and 6 genes.
The model file names no subsystems; reactions are grouped by the subsystem or pathway that their identifiers have in BiGG, VMH, KEGG or MetaCyc, so a group may be only a fragment of its pathway.

1. Sedoheptulose 1,7-bisphosphate D-glyceraldehyde-3-phosphate-lyase (rxn01334_c), EC 4.1.2.-, 4.1.2.13
   Sedoheptulose 1,7-bisphosphate ⇌ Glycerone-phosphate + D-Erythrose4-phosphate  (cytosol)
   Genes: 1590_._368_._peg_._2085

2. D-Fructose 6-phosphate:D-glyceraldehyde-3-phosphate glycolaldehyde transferase (rxn00785_c), EC 2.2.1.1
   D-fructose-6-phosphate + Glyceraldehyde3-phosphate ⇌ D-Xylulose5-phosphate + D-Erythrose4-phosphate  (cytosol)
   Genes: 1590_._368_._peg_._1646 or 1590_._368_._peg_._587

3. Sedoheptulose 1,7-bisphosphate 1-phosphohydrolase (rxn01345_c), EC 3.1.3.11, 3.1.3.37
   H2O + Sedoheptulose 1,7-bisphosphate → Phosphate + Sedoheptulose7-phosphate  (cytosol)
   Genes: 1590_._368_._peg_._2181

4. D-fructose-6-phosphate D-erythrose-4-phosphate-lyase (adding phosphate; acetyl-phosphate-forming) (rxn00548_c), EC 4.1.2.22
   Phosphate + D-fructose-6-phosphate → H2O + Acetylphosphate + D-Erythrose4-phosphate  (cytosol)
   Genes: 1590_._368_._peg_._1634 or 1590_._368_._peg_._734

Genes: 1590_._368_._peg_._2085, 1590_._368_._peg_._2181, 1590_._368_._peg_._1634, 1590_._368_._peg_._734, 1590_._368_._peg_._1646, 1590_._368_._peg_._587